# Metabolic pathways - Leptotrichia sp. oral taxon 212 (part 1 of 2)
KEGG pathway leo01100
Organism: Leptotrichia sp. oral taxon 212 (Prokaryotes > Bacteria > Fusobacteriota > Leptotrichia)
Projected from a reference pathway through KEGG orthologs, so not all of it need apply to this organism.
Only part of this genome's gene assignments is listed here.
Class: Pathway map

## Glycolysis (Embden-Meyerhof pathway), glucose => pyruvate (module M00001, complete in this genome)
1) alpha-D-Glucose <=> alpha-D-Glucose 6-phosphate. ATP + alpha-D-Glucose <=> ADP + alpha-D-Glucose 6-phosphate (R01786, EC 2.7.1.2). Catalysed by glucokinase: AMK43_08235.
2) alpha-D-Glucose 6-phosphate <=> D-Fructose 6-phosphate (R13199, EC 5.3.1.9). Catalysed by glucose-6-phosphate isomerase: AMK43_10715.
3) D-Fructose 6-phosphate <=> D-Fructose 1,6-bisphosphate. ATP + D-Fructose 6-phosphate <=> ADP + D-Fructose 1,6-bisphosphate (R00756, EC 2.7.1.11). Catalysed by 6-phosphofructokinase 1: AMK43_06690.
4) D-Fructose 1,6-bisphosphate <=> Glycerone phosphate + D-Glyceraldehyde 3-phosphate (R01068, EC 4.1.2.13). Catalysed by fructose-bisphosphate aldolase, class II: AMK43_06795.
5) Glycerone phosphate <=> D-Glyceraldehyde 3-phosphate. D-Glyceraldehyde 3-phosphate <=> Glycerone phosphate (R01015, EC 5.3.1.1). Catalysed by triosephosphate isomerase (TIM): tpiA (AMK43_02360).
6) D-Glyceraldehyde 3-phosphate <=> 3-Phospho-D-glyceroyl phosphate. D-Glyceraldehyde 3-phosphate + Orthophosphate + NAD+ <=> 3-Phospho-D-glyceroyl phosphate + NADH + H+ (R01061, EC 1.2.1.12). Catalysed by glyceraldehyde 3-phosphate dehydrogenase (phosphorylating): AMK43_00235.
7) 3-Phospho-D-glyceroyl phosphate <=> 3-Phospho-D-glycerate. ATP + 3-Phospho-D-glycerate <=> ADP + 3-Phospho-D-glyceroyl phosphate (R01512, EC 2.7.2.3). Catalysed by phosphoglycerate kinase: AMK43_10655.
8) 3-Phospho-D-glycerate <=> 2-Phospho-D-glycerate. 2-Phospho-D-glycerate <=> 3-Phospho-D-glycerate (R01518, EC 5.4.2.11, 5.4.2.12). Catalysed by 2,3-bisphosphoglycerate-dependent phosphoglycerate mutase: gpmA (AMK43_00755); 2,3-bisphosphoglycerate-independent phosphoglycerate mutase: AMK43_08860.
9) 2-Phospho-D-glycerate <=> Phosphoenolpyruvate. 2-Phospho-D-glycerate <=> Phosphoenolpyruvate + H2O (R00658, EC 4.2.1.11). Catalysed by enolase 1/2/3: eno (AMK43_01510).
10) Phosphoenolpyruvate <=> Pyruvate. ATP + Pyruvate <=> ADP + Phosphoenolpyruvate (R00200, EC 2.7.1.40). Catalysed by pyruvate kinase: AMK43_06685.

## Gluconeogenesis, oxaloacetate => fructose-6P (module M00003, complete in this genome)
1) Oxaloacetate <=> Phosphoenolpyruvate. ATP + Oxaloacetate <=> ADP + Phosphoenolpyruvate + CO2 (R00341, EC 4.1.1.49). Catalysed by phosphoenolpyruvate carboxykinase (ATP): AMK43_00100.
2) Phosphoenolpyruvate <=> 2-Phospho-D-glycerate. Reaction R00658 (eno), as in step 9 of module M00001.
3) 2-Phospho-D-glycerate <=> 3-Phospho-D-glycerate. Reaction R01518 (gpmA, AMK43_08860), as in step 8 of module M00001.
4) 3-Phospho-D-glycerate <=> 3-Phospho-D-glyceroyl phosphate. Reaction R01512 (AMK43_10655), as in step 7 of module M00001.
5) 3-Phospho-D-glyceroyl phosphate <=> D-Glyceraldehyde 3-phosphate. Reaction R01061 (AMK43_00235), as in step 6 of module M00001.
6) D-Glyceraldehyde 3-phosphate <=> Glycerone phosphate. Reaction R01015 (tpiA), as in step 5 of module M00001.
7) Glycerone phosphate + D-Glyceraldehyde 3-phosphate <=> D-Fructose 1,6-bisphosphate. Reaction R01068 (AMK43_06795), as in step 4 of module M00001.
8) D-Fructose 1,6-bisphosphate <=> D-Fructose 6-phosphate. D-Fructose 1,6-bisphosphate + H2O <=> D-Fructose 6-phosphate + Orthophosphate (R00762, EC 3.1.3.11). Catalysed by fructose-1,6-bisphosphatase III: AMK43_06585.

## Tryptophan biosynthesis, chorismate => tryptophan (module M00023, complete in this genome)
1) Chorismate <=> Anthranilate. Chorismate + Ammonia <=> Anthranilate + Pyruvate + H2O (R00985, EC 4.1.3.27). Catalysed by anthranilate synthase component I: AMK43_01680; anthranilate synthase/phosphoribosyltransferase: AMK43_01675. Alternatively: Chorismate + L-Glutamine <=> Anthranilate + Pyruvate + L-Glutamate (R00986, EC 4.1.3.27). Catalysed by anthranilate synthase component I: AMK43_01680; anthranilate synthase/phosphoribosyltransferase: AMK43_01675.
2) Anthranilate <=> N-(5-Phospho-D-ribosyl)anthranilate. N-(5-Phospho-D-ribosyl)anthranilate + Diphosphate <=> Anthranilate + 5-Phospho-alpha-D-ribose 1-diphosphate (R01073, EC 2.4.2.18). Catalysed by anthranilate synthase/phosphoribosyltransferase: AMK43_01675.
3) N-(5-Phospho-D-ribosyl)anthranilate <=> 1-(2-Carboxyphenylamino)-1-deoxy-D-ribulose 5-phosphate (R03509, EC 5.3.1.24). Catalysed by phosphoribosylanthranilate isomerase: AMK43_01665.
4) 1-(2-Carboxyphenylamino)-1-deoxy-D-ribulose 5-phosphate <=> Indoleglycerol phosphate. 1-(2-Carboxyphenylamino)-1-deoxy-D-ribulose 5-phosphate <=> Indoleglycerol phosphate + CO2 + H2O (R03508, EC 4.1.1.48). Catalysed by indole-3-glycerol phosphate synthase: AMK43_01670.
5) Indoleglycerol phosphate <=> L-Tryptophan. L-Serine + Indoleglycerol phosphate <=> L-Tryptophan + D-Glyceraldehyde 3-phosphate + H2O (R02722, EC 4.2.1.20). Catalysed by tryptophan synthase alpha chain: AMK43_01655; tryptophan synthase beta chain: AMK43_01660.

## Threonine biosynthesis, aspartate => homoserine => threonine (module M00018, complete in this genome)
1) L-Aspartate <=> 4-Phospho-L-aspartate. ATP + L-Aspartate <=> ADP + 4-Phospho-L-aspartate (R00480, EC 2.7.2.4). Catalysed by aspartate kinase: AMK43_06610, AMK43_07690.
2) 4-Phospho-L-aspartate <=> L-Aspartate 4-semialdehyde. L-Aspartate 4-semialdehyde + Orthophosphate + NADP+ <=> 4-Phospho-L-aspartate + NADPH + H+ (R02291, EC 1.2.1.11). Catalysed by aspartate-semialdehyde dehydrogenase: AMK43_07675.
3) L-Aspartate 4-semialdehyde <=> L-Homoserine. L-Homoserine + NAD+ <=> L-Aspartate 4-semialdehyde + NADH + H+ (R01773, EC 1.1.1.3). Catalysed by homoserine dehydrogenase: AMK43_06615. Alternatively: L-Homoserine + NADP+ <=> L-Aspartate 4-semialdehyde + NADPH + H+ (R01775, EC 1.1.1.3). Catalysed by homoserine dehydrogenase: AMK43_06615.
4) L-Homoserine <=> O-Phospho-L-homoserine. ATP + L-Homoserine <=> ADP + O-Phospho-L-homoserine (R01771, EC 2.7.1.39). Catalysed by homoserine kinase: AMK43_04985.
5) O-Phospho-L-homoserine <=> L-Threonine. O-Phospho-L-homoserine + H2O <=> L-Threonine + Orthophosphate (R01466, EC 4.2.3.1). Catalysed by threonine synthase: AMK43_06095.

## Citrate cycle, first carbon oxidation, oxaloacetate => 2-oxoglutarate (module M00010, complete in this genome)
1) Oxaloacetate + Acetyl-CoA <=> Citrate. Citrate + CoA <=> Acetyl-CoA + H2O + Oxaloacetate (R00351, EC 2.3.3.1). Catalysed by citrate synthase: AMK43_07715.
2) Citrate <=> Isocitrate. Citrate <=> cis-Aconitate + H2O (R01325, EC 4.2.1.3). Catalysed by aconitate hydratase: AMK43_07725. Then: Isocitrate <=> cis-Aconitate + H2O (R01900, EC 4.2.1.3). Catalysed by aconitate hydratase: AMK43_07725. Alternatively: Citrate <=> Isocitrate (R01324, EC 4.2.1.3). Catalysed by aconitate hydratase: AMK43_07725.
3) Isocitrate <=> 2-Oxoglutarate. Isocitrate + NAD+ <=> 2-Oxoglutarate + CO2 + NADH + H+ (R00709, EC 1.1.1.41). Catalysed by isocitrate dehydrogenase (NAD+): AMK43_07720.

## Galactose degradation, Leloir pathway, galactose => alpha-D-glucose-1P (module M00632, complete in this genome)
1) D-Galactose <=> alpha-D-Galactose (R10619, EC 5.1.3.3). Catalysed by aldose 1-epimerase: AMK43_02025.
2) alpha-D-Galactose <=> alpha-D-Galactose 1-phosphate. ATP + alpha-D-Galactose <=> ADP + alpha-D-Galactose 1-phosphate (R01092, EC 2.7.1.6). Catalysed by galactokinase: AMK43_02020.
3) alpha-D-Galactose 1-phosphate + UDP-glucose <=> UDP-alpha-D-galactose + D-Glucose 1-phosphate. UDP-glucose + alpha-D-Galactose 1-phosphate <=> D-Glucose 1-phosphate + UDP-alpha-D-galactose (R00955, EC 2.7.7.12). Catalysed by UDPglucose--hexose-1-phosphate uridylyltransferase: AMK43_02030.
4) UDP-alpha-D-galactose <=> UDP-glucose. UDP-glucose <=> UDP-alpha-D-galactose (R00291, EC 5.1.3.2). Catalysed by UDP-glucose 4-epimerase: AMK43_01250, AMK43_11110.

## Pyruvate oxidation, pyruvate => acetyl-CoA (module M00307, complete in this genome)
1) Pyruvate + Thiamin diphosphate => 2-(alpha-Hydroxyethyl)thiamine diphosphate. Pyruvate + Thiamin diphosphate <=> 2-(alpha-Hydroxyethyl)thiamine diphosphate + CO2 (R00014, EC 1.2.4.1). Catalysed by pyruvate dehydrogenase E1 component subunit alpha: AMK43_02720; pyruvate dehydrogenase E1 component subunit beta: AMK43_02725.
2) 2-(alpha-Hydroxyethyl)thiamine diphosphate + Enzyme N6-(lipoyl)lysine <=> [Dihydrolipoyllysine-residue acetyltransferase] S-acetyldihydrolipoyllysine + Thiamin diphosphate (R03270, EC 1.2.4.1). Catalysed by pyruvate dehydrogenase E1 component subunit alpha: AMK43_02720; pyruvate dehydrogenase E1 component subunit beta: AMK43_02725.
3) [Dihydrolipoyllysine-residue acetyltransferase] S-acetyldihydrolipoyllysine => Acetyl-CoA + Enzyme N6-(dihydrolipoyl)lysine. Acetyl-CoA + Enzyme N6-(dihydrolipoyl)lysine <=> CoA + [Dihydrolipoyllysine-residue acetyltransferase] S-acetyldihydrolipoyllysine (R02569, EC 2.3.1.12). Catalysed by pyruvate dehydrogenase E2 component (dihydrolipoyllysine-residue acetyltransferase): AMK43_02730.
  Alternative to steps 1-3: Pyruvate <=> Acetyl-CoA. Pyruvate + CoA + NAD+ <=> Acetyl-CoA + CO2 + NADH + H+ (R00209, EC 1.2.1.104). Catalysed by pyruvate dehydrogenase E1 component subunit alpha: AMK43_02720; pyruvate dehydrogenase E1 component subunit beta: AMK43_02725; dihydrolipoyl dehydrogenase: AMK43_02735; pyruvate dehydrogenase E2 component (dihydrolipoyllysine-residue acetyltransferase): AMK43_02730. Alternatively: 2 Reduced ferredoxin + Acetyl-CoA + CO2 + 2 H+ <=> 2 Oxidized ferredoxin + Pyruvate + CoA (R01196, EC 1.2.7.1). Catalysed by pyruvate-ferredoxin/flavodoxin oxidoreductase: AMK43_01155. Alternatively: Pyruvate + CoA + Oxidized flavodoxin <=> Acetyl-CoA + CO2 + Reduced flavodoxin (R10866, EC 1.2.8.1). Catalysed by pyruvate-ferredoxin/flavodoxin oxidoreductase: AMK43_01155.
4) Enzyme N6-(dihydrolipoyl)lysine <=> Enzyme N6-(lipoyl)lysine. Enzyme N6-(dihydrolipoyl)lysine + NAD+ <=> Enzyme N6-(lipoyl)lysine + NADH + H+ (R07618, EC 1.8.1.4). Catalysed by dihydrolipoyl dehydrogenase: AMK43_02735.

## UDP-Glc biosynthesis, Glc => UDP-Glc (module M00549, complete in this genome)
1) alpha-D-Glucose <=> alpha-D-Glucose 6-phosphate. Reaction R01786 (AMK43_08235), as in step 1 of module M00001.
2) alpha-D-Glucose 6-phosphate <=> D-Glucose 1-phosphate. D-Glucose 1-phosphate <=> alpha-D-Glucose 6-phosphate (R00959, EC 5.4.2.2). Catalysed by phosphoglucomutase: AMK43_01800, AMK43_11065.
3) D-Glucose 1-phosphate <=> UDP-glucose. UTP + D-Glucose 1-phosphate <=> Diphosphate + UDP-glucose (R00289, EC 2.7.7.9). Catalysed by UTP--glucose-1-phosphate uridylyltransferase: AMK43_11190.

## Leucine biosynthesis, 2-oxoisovalerate => 2-oxoisocaproate (module M00432, complete in this genome)
1) 3-Methyl-2-oxobutanoic acid + Acetyl-CoA <=> alpha-Isopropylmalate. alpha-Isopropylmalate + CoA <=> Acetyl-CoA + 3-Methyl-2-oxobutanoic acid + H2O (R01213, EC 2.3.3.13). Catalysed by 2-isopropylmalate synthase: AMK43_08090.
2) alpha-Isopropylmalate => (2R,3S)-3-Isopropylmalate. alpha-Isopropylmalate <=> 2-Isopropylmaleate + H2O (R03968, EC 4.2.1.33). Catalysed by 3-isopropylmalate/(R)-2-methylmalate dehydratase small subunit: leuD (AMK43_08010). Then: (2R,3S)-3-Isopropylmalate <=> 2-Isopropylmaleate + H2O (R04001, EC 4.2.1.33). Catalysed by 3-isopropylmalate/(R)-2-methylmalate dehydratase small subunit: leuD.
3) (2R,3S)-3-Isopropylmalate <=> 4-Methyl-2-oxopentanoate. Reaction R04426 then R01652.

## GDP-6-deoxy-Tal biosynthesis, GDP-Man => GDP-6-deoxy-Tal (module M01019, complete in this genome)
1) GDP-mannose <=> GDP-4-dehydro-6-deoxy-D-mannose. GDP-mannose <=> GDP-4-dehydro-6-deoxy-D-mannose + H2O (R00888, EC 4.2.1.47). Catalysed by GDPmannose 4,6-dehydratase: AMK43_11165.
2) GDP-4-dehydro-6-deoxy-D-mannose <=> GDP-6-deoxy-D-talose. GDP-6-deoxy-D-talose + NAD+ <=> GDP-4-dehydro-6-deoxy-D-mannose + NADH + H+ (R03396, EC 1.1.1.135). Catalysed by GDP-6-deoxy-D-talose 4-dehydrogenase: AMK43_11170. Alternatively: GDP-6-deoxy-D-talose + NADP+ <=> GDP-4-dehydro-6-deoxy-D-mannose + NADPH + H+ (R03398, EC 1.1.1.135). Catalysed by GDP-6-deoxy-D-talose 4-dehydrogenase: AMK43_11170.

## Lysine biosynthesis, DAP aminotransferase pathway, aspartate => lysine (module M00527, partly present)
1) L-Aspartate <=> 4-Phospho-L-aspartate. Reaction R00480 (AMK43_06610, AMK43_07690), as in step 1 of module M00018.
2) 4-Phospho-L-aspartate <=> L-Aspartate 4-semialdehyde. Reaction R02291 (AMK43_07675), as in step 2 of module M00018.
3) L-Aspartate 4-semialdehyde <=> (2S,4S)-4-Hydroxy-2,3,4,5-tetrahydrodipicolinate. L-Aspartate 4-semialdehyde + Pyruvate <=> (2S,4S)-4-Hydroxy-2,3,4,5-tetrahydrodipicolinate + H2O (R10147, EC 4.3.3.7). Catalysed by 4-hydroxy-tetrahydrodipicolinate synthase: AMK43_07680.
4) (2S,4S)-4-Hydroxy-2,3,4,5-tetrahydrodipicolinate <=> 2,3,4,5-Tetrahydrodipicolinate. 2,3,4,5-Tetrahydrodipicolinate + NAD+ + H2O <=> (2S,4S)-4-Hydroxy-2,3,4,5-tetrahydrodipicolinate + NADH + H+ (R04198, EC 1.17.1.8). Catalysed by 4-hydroxy-tetrahydrodipicolinate reductase: AMK43_04355. Alternatively: 2,3,4,5-Tetrahydrodipicolinate + NADP+ + H2O <=> (2S,4S)-4-Hydroxy-2,3,4,5-tetrahydrodipicolinate + NADPH + H+ (R04199, EC 1.17.1.8). Catalysed by 4-hydroxy-tetrahydrodipicolinate reductase: AMK43_04355.
5) 2,3,4,5-Tetrahydrodipicolinate <=> LL-2,6-Diaminoheptanedioate. Reaction R07613.
6) LL-2,6-Diaminoheptanedioate <=> meso-2,6-Diaminoheptanedioate (R02735, EC 5.1.1.7). Catalysed by diaminopimelate epimerase: AMK43_07685.
7) meso-2,6-Diaminoheptanedioate <=> L-Lysine. meso-2,6-Diaminoheptanedioate <=> L-Lysine + CO2 (R00451, EC 4.1.1.20). Catalysed by diaminopimelate decarboxylase: AMK43_07695.

## Shikimate pathway, phosphoenolpyruvate + erythrose-4P => chorismate (module M00022, partly present)
1) Phosphoenolpyruvate + D-Erythrose 4-phosphate <=> 2-Dehydro-3-deoxy-D-arabino-heptonate 7-phosphate. Phosphoenolpyruvate + D-Erythrose 4-phosphate + H2O <=> 2-Dehydro-3-deoxy-D-arabino-heptonate 7-phosphate + Orthophosphate (R01826, EC 2.5.1.54). Catalysed by 3-deoxy-7-phosphoheptulonate synthase: AMK43_08430.
2) 2-Dehydro-3-deoxy-D-arabino-heptonate 7-phosphate <=> 3-Dehydroquinate. 2-Dehydro-3-deoxy-D-arabino-heptonate 7-phosphate <=> 3-Dehydroquinate + Orthophosphate (R03083, EC 4.2.3.4). Catalysed by 3-dehydroquinate synthase: AMK43_08415.
3) 3-Dehydroquinate <=> 3-Dehydroshikimate. 3-Dehydroquinate <=> 3-Dehydroshikimate + H2O (R03084, EC 4.2.1.10). Catalysed by 3-dehydroquinate dehydratase II: AMK43_07590.
4) 3-Dehydroshikimate <=> Shikimate. Reaction R02413.
5) Shikimate <=> Shikimate 3-phosphate. ATP + Shikimate <=> ADP + Shikimate 3-phosphate (R02412, EC 2.7.1.71). Catalysed by shikimate kinase: AMK43_07595.
6) Shikimate 3-phosphate <=> 5-O-(1-Carboxyvinyl)-3-phosphoshikimate. Phosphoenolpyruvate + Shikimate 3-phosphate <=> Orthophosphate + 5-O-(1-Carboxyvinyl)-3-phosphoshikimate (R03460, EC 2.5.1.19). Catalysed by 3-phosphoshikimate 1-carboxyvinyltransferase: AMK43_08395.
7) 5-O-(1-Carboxyvinyl)-3-phosphoshikimate <=> Chorismate. 5-O-(1-Carboxyvinyl)-3-phosphoshikimate <=> Chorismate + Orthophosphate (R01714, EC 4.2.3.5). Catalysed by chorismate synthase: AMK43_08390.

## UDP-MurNAc biosynthesis, Fru-6P => UDP-MurNAc (module M00995, partly present)
1) D-Fructose 6-phosphate <=> D-Glucosamine 6-phosphate. L-Glutamine + D-Fructose 6-phosphate <=> L-Glutamate + D-Glucosamine 6-phosphate (R00768, EC 2.6.1.16). Catalysed by glutamine---fructose-6-phosphate transaminase (isomerizing): AMK43_03775.
2) D-Glucosamine 6-phosphate <=> alpha-D-Glucosamine 1-phosphate. alpha-D-Glucosamine 1-phosphate <=> D-Glucosamine 6-phosphate (R02060, EC 5.4.2.10). Catalysed by phosphoglucosamine mutase: AMK43_03900.
3) alpha-D-Glucosamine 1-phosphate <=> N-Acetyl-alpha-D-glucosamine 1-phosphate. Reaction R05332.
4) N-Acetyl-alpha-D-glucosamine 1-phosphate <=> UDP-N-acetyl-alpha-D-glucosamine. Reaction R00416.
5) UDP-N-acetyl-alpha-D-glucosamine <=> UDP-N-acetyl-3-(1-carboxyvinyl)-D-glucosamine. Phosphoenolpyruvate + UDP-N-acetyl-alpha-D-glucosamine <=> UDP-N-acetyl-3-(1-carboxyvinyl)-D-glucosamine + Orthophosphate (R00660, EC 2.5.1.7). Catalysed by UDP-N-acetylglucosamine 1-carboxyvinyltransferase: AMK43_03335.
6) UDP-N-acetyl-3-(1-carboxyvinyl)-D-glucosamine <=> UDP-N-acetylmuramate. UDP-N-acetylmuramate + NAD+ <=> UDP-N-acetyl-3-(1-carboxyvinyl)-D-glucosamine + NADH + H+ (R03191, EC 1.3.1.98). Catalysed by UDP-N-acetylmuramate dehydrogenase: AMK43_00305. Alternatively: UDP-N-acetylmuramate + NADP+ <=> UDP-N-acetyl-3-(1-carboxyvinyl)-D-glucosamine + NADPH + H+ (R03192, EC 1.3.1.98). Catalysed by UDP-N-acetylmuramate dehydrogenase: AMK43_00305.

## Tyrosine biosynthesis, chorismate => HPP => tyrosine (module M00025, partly present)
1) Chorismate <=> Prephenate (R01715, EC 5.4.99.5). Catalysed by chorismate mutase / prephenate dehydratase: AMK43_07625.
2) Prephenate <=> 3-(4-Hydroxyphenyl)pyruvate. Prephenate + NAD+ <=> 3-(4-Hydroxyphenyl)pyruvate + CO2 + NADH + H+ (R01728, EC 1.3.1.12). Catalysed by prephenate dehydrogenase: AMK43_08425.
3) 3-(4-Hydroxyphenyl)pyruvate <=> L-Tyrosine. L-Tyrosine + 2-Oxoglutarate <=> 3-(4-Hydroxyphenyl)pyruvate + L-Glutamate (R00734, EC 2.6.1.1). Catalysed by aspartate aminotransferase: AMK43_05715.

## Adenine ribonucleotide biosynthesis, IMP => ADP,ATP (module M00049, partly present)
1) IMP <=> N6-(1,2-Dicarboxyethyl)-AMP. GTP + IMP + L-Aspartate <=> GDP + Orthophosphate + N6-(1,2-Dicarboxyethyl)-AMP (R01135, EC 6.3.4.4). Catalysed by adenylosuccinate synthase: AMK43_07545.
2) N6-(1,2-Dicarboxyethyl)-AMP <=> AMP. N6-(1,2-Dicarboxyethyl)-AMP <=> Fumarate + AMP (R01083, EC 4.3.2.2). Catalysed by adenylosuccinate lyase: AMK43_07535.
3) AMP <=> ADP. ATP + AMP <=> 2 ADP (R00127, EC 2.7.4.3). Catalysed by adenylate kinase: AMK43_01235.
4) ADP <=> ATP. Reaction R00331.

## Guanine ribonucleotide biosynthesis, IMP => GDP,GTP (module M00050, partly present)
1) IMP <=> Xanthosine 5'-phosphate. Reaction R01130.
2) Xanthosine 5'-phosphate <=> GMP. ATP + Xanthosine 5'-phosphate + Ammonia <=> AMP + Diphosphate + GMP (R01230, EC 6.3.5.2). Catalysed by GMP synthase (glutamine-hydrolysing): guaA (AMK43_10925). Alternatively: ATP + Xanthosine 5'-phosphate + L-Glutamine + H2O <=> AMP + Diphosphate + GMP + L-Glutamate (R01231, EC 6.3.5.2). Catalysed by GMP synthase (glutamine-hydrolysing): guaA.
3) GMP <=> GDP. ATP + GMP <=> ADP + GDP (R00332, EC 2.7.4.8). Catalysed by guanylate kinase: gmk (AMK43_03280).
4) GDP <=> GTP. Reaction R00330.

## C4-dicarboxylic acid cycle, phosphoenolpyruvate carboxykinase type (module M00170, partly present)
1) Phosphoenolpyruvate <=> Oxaloacetate. Orthophosphate + Oxaloacetate <=> H2O + Phosphoenolpyruvate + CO2 (R00345, EC 4.1.1.31). Catalysed by phosphoenolpyruvate carboxylase: AMK43_02055.
2) Oxaloacetate <=> L-Aspartate. L-Aspartate + 2-Oxoglutarate <=> Oxaloacetate + L-Glutamate (R00355, EC 2.6.1.1). Catalysed by aspartate aminotransferase: AMK43_05715.
3) L-Aspartate <=> Oxaloacetate. Reaction R00355 (AMK43_05715), as in step 2 of module M00170.
4) Oxaloacetate <=> Phosphoenolpyruvate. Reaction R00341 (AMK43_00100), as in step 1 of module M00003.

## GDP-D-Rha4N biosynthesis, Fru-6P => GDP-D-Rha4N (module M01006, partly present)
1) D-Fructose 6-phosphate <=> D-Mannose 6-phosphate. D-Mannose 6-phosphate <=> D-Fructose 6-phosphate (R00772, EC 5.3.1.8). Catalysed by mannose-6-phosphate isomerase: AMK43_10000.
2) D-Mannose 6-phosphate <=> D-Mannose 1-phosphate. Reaction R01818.
3) D-Mannose 1-phosphate <=> GDP-mannose. GTP + D-Mannose 1-phosphate <=> Diphosphate + GDP-mannose (R00885, EC 2.7.7.13). Catalysed by mannose-1-phosphate guanylyltransferase: AMK43_04835, AMK43_11175.
4) GDP-mannose <=> GDP-4-dehydro-6-deoxy-D-mannose. Reaction R00888 (AMK43_11165), as in step 1 of module M01019.
5) GDP-4-dehydro-6-deoxy-D-mannose <=> GDP-4-amino-4,6-dideoxy-alpha-D-mannose. Reaction R10460.

## Glycogen degradation, glycogen => glucose-6P (module M00855, partly present)
1) Starch <=> D-Glucose 1-phosphate. Starch + Orthophosphate <=> Amylose + D-Glucose 1-phosphate (R02111, EC 2.4.1.1). Catalysed by glycogen phosphorylase: AMK43_03575, AMK43_05600; 4-alpha-glucanotransferase: AMK43_03570.
2) D-Glucose 1-phosphate <=> D-Glucose 6-phosphate (R08639, EC 5.4.2.2). Catalysed by phosphoglucomutase: AMK43_01800, AMK43_11065.

## Further reactions
  But-2-enoyl-[acyl-carrier protein] <=> Butyryl-[acp]. Butyryl-[acp] + NAD+ <=> But-2-enoyl-[acyl-carrier protein] + NADH + H+ (R04429, EC 1.3.1.9). Catalysed by enoyl-[acyl-carrier protein] reductase / trans-2-enoyl-CoA reductase (NAD+): AMK43_04395; enoyl-[acyl-carrier protein] reductase II: AMK43_08605.
  trans-Hex-2-enoyl-[acp] <=> Hexanoyl-[acp]. Hexanoyl-[acp] + NAD+ <=> trans-Hex-2-enoyl-[acp] + NADH + H+ (R04955, EC 1.3.1.9). Catalysed by enoyl-[acyl-carrier protein] reductase / trans-2-enoyl-CoA reductase (NAD+): AMK43_04395; enoyl-[acyl-carrier protein] reductase II: AMK43_08605.
  trans-Oct-2-enoyl-[acp] <=> Octanoyl-[acp]. Octanoyl-[acp] + NAD+ <=> trans-Oct-2-enoyl-[acp] + NADH + H+ (R04958, EC 1.3.1.9). Catalysed by enoyl-[acyl-carrier protein] reductase / trans-2-enoyl-CoA reductase (NAD+): AMK43_04395; enoyl-[acyl-carrier protein] reductase II: AMK43_08605.
  trans-Dec-2-enoyl-[acp] <=> Decanoyl-[acp]. Decanoyl-[acp] + NAD+ <=> trans-Dec-2-enoyl-[acp] + NADH + H+ (R04961, EC 1.3.1.9). Catalysed by enoyl-[acyl-carrier protein] reductase / trans-2-enoyl-CoA reductase (NAD+): AMK43_04395; enoyl-[acyl-carrier protein] reductase II: AMK43_08605.
  trans-Dodec-2-enoyl-[acp] <=> Dodecanoyl-[acyl-carrier protein]. Dodecanoyl-[acyl-carrier protein] + NAD+ <=> trans-Dodec-2-enoyl-[acp] + NADH + H+ (R04724, EC 1.3.1.9). Catalysed by enoyl-[acyl-carrier protein] reductase / trans-2-enoyl-CoA reductase (NAD+): AMK43_04395; enoyl-[acyl-carrier protein] reductase II: AMK43_08605.
  trans-Tetradec-2-enoyl-[acp] <=> Tetradecanoyl-[acp]. Tetradecanoyl-[acp] + NAD+ <=> trans-Tetradec-2-enoyl-[acp] + NADH + H+ (R04966, EC 1.3.1.9). Catalysed by enoyl-[acyl-carrier protein] reductase / trans-2-enoyl-CoA reductase (NAD+): AMK43_04395; enoyl-[acyl-carrier protein] reductase II: AMK43_08605.
  trans-Hexadec-2-enoyl-[acp] <=> Hexadecanoyl-[acp]. Hexadecanoyl-[acp] + NAD+ <=> trans-Hexadec-2-enoyl-[acp] + NADH + H+ (R04969, EC 1.3.1.9). Catalysed by enoyl-[acyl-carrier protein] reductase / trans-2-enoyl-CoA reductase (NAD+): AMK43_04395; enoyl-[acyl-carrier protein] reductase II: AMK43_08605.
  Acetyl-CoA <=> Malonyl-CoA. ATP + Acetyl-CoA + HCO3- <=> ADP + Orthophosphate + Malonyl-CoA (R00742, EC 6.4.1.2). Catalysed by acetyl-CoA carboxylase, biotin carboxylase subunit: AMK43_09120.
  3-Oxopropanoate <=> 3-Hydroxypropanoate. 3-Hydroxypropanoate + NADP+ <=> 3-Oxopropanoate + NADPH + H+ (R09289, EC 1.1.1.-). Catalysed by 3-hydroxy acid dehydrogenase / malonic semialdehyde reductase: AMK43_04635.
  Pyruvate <=> Phosphoenolpyruvate. ATP + Pyruvate + Orthophosphate <=> AMP + Phosphoenolpyruvate + Diphosphate (R00206, EC 2.7.9.1). Catalysed by pyruvate, orthophosphate dikinase: AMK43_02040.
  2-Oxoglutarate <=> L-Glutamate. L-Glutamate + NADP+ + H2O <=> 2-Oxoglutarate + Ammonia + NADPH + H+ (R00248, EC 1.4.1.13). Catalysed by glutamate synthase (NADPH) small chain: AMK43_04810.
  D-Erythrose 4-phosphate + Glycerone phosphate <=> Sedoheptulose 1,7-bisphosphate. Sedoheptulose 1,7-bisphosphate <=> Glycerone phosphate + D-Erythrose 4-phosphate (R01829, EC 4.1.2.13). Catalysed by fructose-bisphosphate aldolase, class II: AMK43_06795.
  Dihydropteroate <=> Dihydrofolate. ATP + Dihydropteroate + L-Glutamate <=> ADP + Orthophosphate + Dihydrofolate (R02237, EC 6.3.2.12, 6.3.2.17). Catalysed by dihydrofolate synthase / folylpolyglutamate synthase: AMK43_02705.
  5'-Methylthioadenosine <=> 5-Methylthio-D-ribose. 5'-Methylthioadenosine + H2O <=> Adenine + 5-Methylthio-D-ribose (R01401, EC 3.2.2.9). Catalysed by adenosylhomocysteine nucleosidase: AMK43_03790.
  2-Hydroxy-3-keto-5-methylthiopentenyl-1-phosphate <=> 1,2-Dihydroxy-5-(methylthio)pent-1-en-3-one. 2-Hydroxy-3-keto-5-methylthiopentenyl-1-phosphate + H2O <=> 1,2-Dihydroxy-5-(methylthio)pent-1-en-3-one + Orthophosphate (R07394, EC 3.1.3.87). Catalysed by 2-hydroxy-3-keto-5-methylthiopentenyl-1-phosphate phosphatase: AMK43_00565.
  Cobalt-sirohydrochlorin <=> Cobalt-factor III. Cobalt-sirohydrochlorin + S-Adenosyl-L-methionine <=> Cobalt-factor III + S-Adenosyl-L-homocysteine (R05808, EC 2.1.1.151). Catalysed by precorrin-2/cobalt-factor-2 C20-methyltransferase: AMK43_00865.
  Cobalt-factor III <=> Cobalt-precorrin 4. S-Adenosyl-L-methionine + Cobalt-factor III + Reduced acceptor <=> S-Adenosyl-L-homocysteine + Cobalt-precorrin 4 + Acceptor (R11580, EC 2.1.1.272). Catalysed by precorrin-3B C17-methyltransferase / cobalt-factor III methyltransferase: AMK43_00895.
  Cobalt-precorrin 4 <=> Cobalt-precorrin 5A. Cobalt-precorrin 4 + S-Adenosyl-L-methionine <=> Cobalt-precorrin 5A + S-Adenosyl-L-homocysteine (R05810, EC 2.1.1.271). Catalysed by precorrin-4/cobalt-precorrin-4 C11-methyltransferase: cbiF (AMK43_00880).
  Cobalt-precorrin 7 <=> Cobalt-precorrin 8. Cobalt-precorrin 7 + S-Adenosyl-L-methionine <=> Cobalt-precorrin 8 + S-Adenosyl-L-homocysteine (R07775, EC 2.1.1.289). Catalysed by cobalt-precorrin-7 (C5)-methyltransferase: AMK43_00850.
  Cobalt-precorrin 8 <=> Cobyrinate (R05814, EC 5.4.99.60). Catalysed by precorrin-8X/cobalt-precorrin-8 methylmutase: cbiC (AMK43_00840).
  5-Phospho-alpha-D-ribose 1-diphosphate + L-Glutamine <=> 5-Phosphoribosylamine. 5-Phosphoribosylamine + Diphosphate + L-Glutamate <=> L-Glutamine + 5-Phospho-alpha-D-ribose 1-diphosphate + H2O (R01072, EC 2.4.2.14). Catalysed by amidophosphoribosyltransferase: AMK43_06560.
  5-Phosphoribosylamine <=> 5'-Phosphoribosylglycinamide. ATP + 5-Phosphoribosylamine + Glycine <=> ADP + Orthophosphate + 5'-Phosphoribosylglycinamide (R04144, EC 6.3.4.13). Catalysed by phosphoribosylamine---glycine ligase: AMK43_06515.
  1-(5'-Phosphoribosyl)-5-amino-4-(N-succinocarboxamide)-imidazole <=> 1-(5'-Phosphoribosyl)-5-amino-4-imidazolecarboxamide. 1-(5'-Phosphoribosyl)-5-amino-4-(N-succinocarboxamide)-imidazole <=> Fumarate + 1-(5'-Phosphoribosyl)-5-amino-4-imidazolecarboxamide (R04559, EC 4.3.2.2). Catalysed by adenylosuccinate lyase: AMK43_07535.
  Acetoacetyl-CoA + Acetyl-CoA <=> (S)-3-Hydroxy-3-methylglutaryl-CoA. (S)-3-Hydroxy-3-methylglutaryl-CoA + CoA <=> Acetyl-CoA + H2O + Acetoacetyl-CoA (R01978, EC 2.3.3.10). Catalysed by hydroxymethylglutaryl-CoA synthase: AMK43_04170.
  (R)-Mevalonate <=> (R)-5-Phosphomevalonate. ATP + (R)-Mevalonate <=> ADP + (R)-5-Phosphomevalonate (R02245, EC 2.7.1.36). Catalysed by mevalonate kinase: AMK43_01930.
  3-Methyl-2-oxobutanoic acid <=> L-Valine. L-Valine + 2-Oxoglutarate <=> 3-Methyl-2-oxobutanoic acid + L-Glutamate (R01214, EC 2.6.1.42). Catalysed by branched-chain amino acid aminotransferase: AMK43_03455.
  (S)-3-Methyl-2-oxopentanoic acid <=> L-Isoleucine. L-Isoleucine + 2-Oxoglutarate <=> (S)-3-Methyl-2-oxopentanoic acid + L-Glutamate (R02199, EC 2.6.1.42). Catalysed by branched-chain amino acid aminotransferase: AMK43_03455.
  L-Lysine <=> D-Lysine (R00460, EC 5.1.1.10). Catalysed by amino-acid racemase: AMK43_08095.
  Precorrin 2 <=> Precorrin 3A. S-Adenosyl-L-methionine + Precorrin 2 <=> S-Adenosyl-L-homocysteine + Precorrin 3A + H+ (R03948, EC 2.1.1.130). Catalysed by precorrin-2/cobalt-factor-2 C20-methyltransferase: AMK43_00865.
  Precorrin 3B <=> Precorrin 4. S-Adenosyl-L-methionine + Precorrin 3B <=> S-Adenosyl-L-homocysteine + Precorrin 4 (R05180, EC 2.1.1.131). Catalysed by precorrin-3B C17-methyltransferase / cobalt-factor III methyltransferase: AMK43_00895.
  Precorrin 4 <=> Precorrin 5. S-Adenosyl-L-methionine + Precorrin 4 <=> S-Adenosyl-L-homocysteine + Precorrin 5 (R05181, EC 2.1.1.133). Catalysed by precorrin-4/cobalt-precorrin-4 C11-methyltransferase: cbiF.
  Precorrin 8X <=> Hydrogenobyrinate (R05177, EC 5.4.99.61). Catalysed by precorrin-8X/cobalt-precorrin-8 methylmutase: cbiC.
  L-Histidinol phosphate <=> L-Histidinol. L-Histidinol phosphate + H2O <=> L-Histidinol + Orthophosphate (R03013, EC 3.1.3.15). Catalysed by histidinol-phosphatase (PHP family): AMK43_04970, AMK43_05090.
  Glycine <=> L-Serine. 5,10-Methylenetetrahydrofolate + Glycine + H2O <=> Tetrahydrofolate + L-Serine (R00945, EC 2.1.2.1). Catalysed by glycine hydroxymethyltransferase: glyA (AMK43_07740).
  UDP-3-O-(3-hydroxytetradecanoyl)-D-glucosamine <=> UDP-2,3-bis(3-hydroxytetradecanoyl)glucosamine. UDP-3-O-(3-hydroxytetradecanoyl)-D-glucosamine + (3R)-3-Hydroxytetradecanoyl-[acyl-carrier protein] <=> UDP-2,3-bis(3-hydroxytetradecanoyl)glucosamine + Acyl-carrier protein (R04550, EC 2.3.1.191). Catalysed by UDP-3-O-[3-hydroxymyristoyl] glucosamine N-acyltransferase: AMK43_10540.
  alpha-D-Glucose 6-phosphate <=> beta-D-Glucose 6-phosphate (R02739, EC 5.3.1.9). Catalysed by glucose-6-phosphate isomerase: AMK43_10715.
  L-Glutamate <=> L-Glutamyl-tRNA(Glu). tRNA(Glu) + L-Glutamate + ATP <=> L-Glutamyl-tRNA(Glu) + Diphosphate + AMP (R05578, EC 6.1.1.17). Catalysed by glutamyl-tRNA synthetase: AMK43_06150.
  2-Phosphoglycolate <=> Glycolate. 2-Phosphoglycolate + H2O <=> Glycolate + Orthophosphate (R01334, EC 3.1.3.18). Catalysed by phosphoglycolate phosphatase: AMK43_04540.
  Glycine <=> Ammonia. Glycine + Tetrahydrofolate + NAD+ <=> 5,10-Methylenetetrahydrofolate + Ammonia + CO2 + NADH + H+ (R01221, EC 1.4.1.27). Catalysed by dihydrolipoyl dehydrogenase: AMK43_02735.
  Uridine <=> alpha-D-Ribose 1-phosphate. Uridine + Orthophosphate <=> Uracil + alpha-D-Ribose 1-phosphate (R01876, EC 2.4.2.2). Catalysed by pyrimidine-nucleoside phosphorylase: deoA (AMK43_07295).
  5-Amino-6-(1-D-ribitylamino)uracil + L-3,4-Dihydroxybutan-2-one 4-phosphate <=> 6,7-Dimethyl-8-(D-ribityl)lumazine. 5-Amino-6-(1-D-ribitylamino)uracil + L-3,4-Dihydroxybutan-2-one 4-phosphate <=> 6,7-Dimethyl-8-(D-ribityl)lumazine + 2 H2O + Orthophosphate (R04457, EC 2.5.1.78). Catalysed by 6,7-dimethyl-8-ribityllumazine synthase: ribH (AMK43_01025).
  Riboflavin <=> FMN. ATP + Riboflavin <=> ADP + FMN (R00549, EC 2.7.1.26). Catalysed by riboflavin kinase / FMN adenylyltransferase: AMK43_05800.
  FMN <=> FAD. ATP + FMN <=> Diphosphate + FAD (R00161, EC 2.7.7.2). Catalysed by riboflavin kinase / FMN adenylyltransferase: AMK43_05800.
  Adenylyl-[sulfur-carrier protein] <=> Thiocarboxy-[sulfur-carrier protein]. [Enzyme]-S-sulfanylcysteine + Adenylyl-[sulfur-carrier protein] + Reduced acceptor <=> AMP + Thiocarboxy-[sulfur-carrier protein] + [Enzyme]-cysteine + Acceptor (R07461, EC 2.8.1.4). Catalysed by tRNA uracil 4-sulfurtransferase: AMK43_03205.
  L-Homoserine <=> O-Succinyl-L-homoserine. Succinyl-CoA + L-Homoserine <=> CoA + O-Succinyl-L-homoserine (R01777, EC 2.3.1.46). Catalysed by homoserine O-succinyltransferase/O-acetyltransferase: AMK43_06945.
  Dimethylbenzimidazole <=> N1-(5-Phospho-alpha-D-ribosyl)-5,6-dimethylbenzimidazole. Nicotinate D-ribonucleotide + Dimethylbenzimidazole <=> Nicotinate + N1-(5-Phospho-alpha-D-ribosyl)-5,6-dimethylbenzimidazole + H+ (R04148, EC 2.4.2.21). Catalysed by nicotinate-nucleotide--dimethylbenzimidazole phosphoribosyltransferase: AMK43_00775.
  L-Leucine <=> 4-Methyl-2-oxopentanoate. L-Leucine + 2-Oxoglutarate <=> 4-Methyl-2-oxopentanoate + L-Glutamate (R01090, EC 2.6.1.42). Catalysed by branched-chain amino acid aminotransferase: AMK43_03455.
  Indoleglycerol phosphate <=> Indole. Indoleglycerol phosphate <=> Indole + D-Glyceraldehyde 3-phosphate (R02340, EC 4.2.1.20). Catalysed by tryptophan synthase alpha chain: AMK43_01655; tryptophan synthase beta chain: AMK43_01660.
  (R)-5-Phosphomevalonate <=> (R)-5-Diphosphomevalonate. ATP + (R)-5-Phosphomevalonate <=> ADP + (R)-5-Diphosphomevalonate (R03245, EC 2.7.4.2). Catalysed by phosphomevalonate kinase: AMK43_01940.
  D-Glyceraldehyde 3-phosphate <=> 3-Phospho-D-glycerate. D-Glyceraldehyde 3-phosphate + NADP+ + H2O <=> 3-Phospho-D-glycerate + NADPH + H+ (R01058, EC 1.2.1.9). Catalysed by glyceraldehyde-3-phosphate dehydrogenase (NADP+): AMK43_09155.
  IMP <=> Inosine. IMP + H2O <=> Inosine + Orthophosphate (R01126, EC 3.1.3.5). Catalysed by 5'-nucleotidase / UDP-sugar diphosphatase: AMK43_10635.
  AMP <=> Adenosine. AMP + H2O <=> Adenosine + Orthophosphate (R00183, EC 3.1.3.5). Catalysed by 5'-nucleotidase / UDP-sugar diphosphatase: AMK43_10635.
  Thiamine <=> Thiamin diphosphate. ATP + Thiamine <=> AMP + Thiamin diphosphate (R00619, EC 2.7.6.2). Catalysed by thiamine pyrophosphokinase: AMK43_00180.
  2-trans,6-trans-Farnesal <=> Farnesoic acid. 2-trans,6-trans-Farnesal + NAD+ + H2O <=> Farnesoic acid + NADH + H+ (R08146, EC 1.2.1.3). Catalysed by aldehyde dehydrogenase (NAD+): AMK43_04410.
  Carbamoyl phosphate <=> N-Carbamoyl-L-aspartate. Carbamoyl phosphate + L-Aspartate <=> Orthophosphate + N-Carbamoyl-L-aspartate (R01397, EC 2.1.3.2). Catalysed by aspartate carbamoyltransferase catalytic subunit: AMK43_05000; aspartate carbamoyltransferase regulatory subunit: AMK43_05005.
  (S)-Dihydroorotate <=> Orotate. (S)-Dihydroorotate + Fumarate <=> Orotate + Succinate (R01867, EC 1.3.98.1). Catalysed by dihydroorotate dehydrogenase (fumarate): AMK43_11050.
  D-Glucose 1-phosphate <=> ADP-glucose. ATP + D-Glucose 1-phosphate <=> Diphosphate + ADP-glucose (R00948, EC 2.7.7.27). Catalysed by glucose-1-phosphate adenylyltransferase: AMK43_07575.
  L-Threonine <=> 2-Oxobutanoate. L-Threonine <=> 2-Oxobutanoate + Ammonia (R00996, EC 4.3.1.19). Catalysed by threonine dehydratase: AMK43_08115.
